One subsystem of KBase model GCF_000013005.1, a genome-scale metabolic model of Erythrobacter litoralis HTCC2594: 9 reactions and 9 genes.
The model file names no subsystems; reactions are grouped by the subsystem or pathway that their identifiers have in BiGG, VMH, KEGG or MetaCyc, so a group may be only a fragment of its pathway.

1. NADPH:NAD+ oxidoreductase (B-specific), EC 1.6.1.1, 1.6.1.2, 1.6.1.3
   NAD + NADPH <=> NADH + NADP  (cytosol)
   Genes: (EL2594_RS02310 and EL2594_RS02300) or EL2594_RS02315
   KEGG R00112

2. ATP:NAD+ 2'-phosphotransferase, EC 2.7.1.23
   ATP + NAD <=> NADP + ADP + H+  (cytosol)
   Genes: EL2594_RS05040
   KEGG R00104

3. L-aspartate:oxygen oxidoreductase, EC 1.4.3.16
   O2 + L-Aspartate => H2O2 + H+ + Iminoaspartate  (cytosol)
   Genes: EL2594_RS11475
   KEGG R00481

4. glycerone phosphate:iminosuccinate alkyltransferase (cyclizing), EC 2.5.1.72
   Glycerone-phosphate + Iminoaspartate => 2 H2O + Phosphate + Quinolinate  (cytosol)
   Genes: EL2594_RS00460
   KEGG R04292

5. Nicotinate-nucleotide:pyrophosphate phosphoribosyltransferase (carboxylating), EC 2.4.2.19
   H+ + PRPP + Quinolinate => CO2 + PPi + Nicotinate ribonucleotide  (cytosol)
   Genes: EL2594_RS12460
   KEGG R03348

6. ATP:nicotinamide-nucleotide adenylyltransferase, EC 2.7.7.1, 2.7.7.18
   ATP + Nicotinate ribonucleotide <=> PPi + Deamido-NAD  (cytosol)
   Genes: EL2594_RS13010
   KEGG R03005

7. Deamido-NAD+:L-glutamine amido-ligase (AMP-forming), EC 6.3.5.1
   H2O + ATP + L-Glutamine + Deamido-NAD => NAD + PPi + AMP + L-Glutamate + 2 H+  (cytosol)
   Genes: EL2594_RS08320
   KEGG R00257

8. deamido-NAD+:ammonia ligase (AMP-forming), EC 6.3.1.5, 6.3.5.1
   ATP + NH3 + Deamido-NAD => NAD + PPi + AMP + 2 H+  (cytosol)
   Genes: EL2594_RS08320
   KEGG R00189

9. Nicotinate D-ribonucleotide:diphosphate phosphoribosyltransferase, EC 2.4.2.11
   PRPP + Niacin => PPi + Nicotinate ribonucleotide  (cytosol)
   KEGG R01724

Subsystem: Nicotinate and nicotinamide metabolism